Vitamin B6 metabolism - Streptomyces sp. ICC4
KEGG pathway stic00750
Organism: Streptomyces sp. ICC4 (Prokaryotes > Bacteria > Actinomycetota > Streptomyces)
Derived from the reference map by orthology, which does not show that the pathway is active here.
Only part of this genome's gene assignments is listed here.
Class: Metabolism > Metabolism of cofactors and vitamins

Reactions:
  2-Oxo-3-hydroxy-4-phosphobutanoate <=> O-Phospho-4-hydroxy-L-threonine. O-Phospho-4-hydroxy-L-threonine + 2-Oxoglutarate <=> 2-Oxo-3-hydroxy-4-phosphobutanoate + L-Glutamate (R05085, EC 2.6.1.52). Catalysed by phosphoserine aminotransferase: serC (DRB89_19855).
  Pyridoxine phosphate => Pyridoxal phosphate. Pyridoxine phosphate + Oxygen <=> Hydrogen peroxide + Pyridoxal phosphate (R00278, EC 1.4.3.5). Catalysed by pyridoxamine 5'-phosphate oxidase: pdxH (DRB89_25050).
  D-Ribose 5-phosphate + D-Glyceraldehyde 3-phosphate + L-Glutamine => Pyridoxal phosphate. D-Ribose 5-phosphate + D-Glyceraldehyde 3-phosphate + L-Glutamine <=> Pyridoxal phosphate + L-Glutamate + 3 H2O + Orthophosphate (R10089, EC 4.3.3.6). Catalysed by pyridoxal 5'-phosphate synthase pdxS subunit: DRB89_08365; pyridoxal 5'-phosphate synthase pdxT subunit: DRB89_08360.
  O-Phospho-4-hydroxy-L-threonine => 4-Hydroxy-L-threonine. O-Phospho-4-hydroxy-L-threonine + H2O <=> 4-Hydroxy-L-threonine + Orthophosphate (R05086, EC 4.2.3.1). Catalysed by threonine synthase: DRB89_01570, DRB89_10405, DRB89_23470.
  Pyridoxine <=> Pyridoxal. Pyridoxine + NADP+ <=> Pyridoxal + NADPH + H+ (R01708, EC 1.1.1.65). Catalysed by pyridoxine 4-dehydrogenase: DRB89_07740, DRB89_37400.
  Pyridoxine <=> Pyridoxal. Pyridoxine + Oxygen <=> Pyridoxal + Hydrogen peroxide (R01711, EC 1.4.3.5). Catalysed by pyridoxamine 5'-phosphate oxidase: pdxH.
  Pyridoxamine phosphate => Pyridoxal phosphate. Pyridoxamine phosphate + H2O + Oxygen <=> Pyridoxal phosphate + Ammonia + Hydrogen peroxide (R00277, EC 1.4.3.5). Catalysed by pyridoxamine 5'-phosphate oxidase: pdxH.
  Pyridoxamine <=> Pyridoxal. Pyridoxamine + H2O + Oxygen <=> Pyridoxal + Ammonia + Hydrogen peroxide (R01710, EC 1.4.3.5). Catalysed by pyridoxamine 5'-phosphate oxidase: pdxH.

Modules complete in this genome:
  Pyridoxal phosphate biosynthesis, R5P + glyceraldehyde-3P + glutamine => pyridoxal-P (M00916)
